Pathway: Ribosome - Bacillus anthracis HYU01
KEGG pathway banh03010
Organism: Bacillus anthracis HYU01 (Prokaryotes > Bacteria > Bacilli > Bacillus)
Genes are placed on KEGG's reference pathway by orthology. The organism may not use every step.
Class: Genetic Information Processing > Translation

Genes
* HYU01_07700: 30S ribosomal protein S1 [K02945]
* HYU01_19375: 30S ribosomal protein S2 [K02967]
* HYU01_00635: 30S ribosomal protein S3 [K02982]
* HYU01_23910: 30S ribosomal protein S4 [K02986]
* HYU01_00690: 30S ribosomal protein S5 [K02988]
* HYU01_27960: 30S ribosomal protein S6 [K02990]
* HYU01_00585: 30S ribosomal protein S7 [K02992]
* HYU01_00675: 30S ribosomal protein S8 [K02994]
* HYU01_00775: 30S ribosomal protein S9 [K02996]
* HYU01_00600: 30S ribosomal protein S10 [K02946]
* HYU01_00735: 30S ribosomal protein S11 [K02948]
* HYU01_00580: 30S ribosomal protein S12 [K02950]
* HYU01_00730: 30S ribosomal protein S13 [K02952]
* rpsN (HYU01_00670): 30S ribosomal protein S14 [K02954]
* HYU01_19280: 30S ribosomal protein S15 [K02956]
* rpsP (HYU01_19460): 30S ribosomal protein S16 [K02959]
* HYU01_00650: 30S ribosomal protein S17 [K02961]
* HYU01_27950: 30S ribosomal protein S18 [K02963]
* HYU01_00625: 30S ribosomal protein S19 [K02965]
* HYU01_22185: 30S ribosomal protein S20 [K02968]
* HYU01_22120: 30S ribosomal protein S21 [K02970]
* HYU01_00545: 50S ribosomal protein L1 [K02863]
* rplB (HYU01_00620): 50S ribosomal protein L2 [K02886]
* HYU01_00605: 50S ribosomal protein L3 [K02906]
* HYU01_00610: 50S ribosomal protein L4 [K02926]
* HYU01_00665: 50S ribosomal protein L5 [K02931]
* HYU01_00680: 50S ribosomal protein L6 [K02933]
* rplL (HYU01_00555): 50S ribosomal protein L7/L12 [K02935]
* HYU01_27935: 50S ribosomal protein L9 [K02939]
* HYU01_00550: 50S ribosomal protein L10 [K02864]
* HYU01_00540: 50S ribosomal protein L11 [K02867]
* HYU01_00770: 50S ribosomal protein L13 [K02871]
* HYU01_00655: 50S ribosomal protein L14 [K02874]
* HYU01_00700: 50S ribosomal protein L15 [K02876]
* HYU01_00640: 50S ribosomal protein L16 [K02878]
* HYU01_00745: 50S ribosomal protein L17 [K02879]
* HYU01_00685: 50S ribosomal protein L18 [K02881]
* HYU01_19440: 50S ribosomal protein L19 [K02884]
* HYU01_23475: 50S ribosomal protein L20 [K02887]
* HYU01_22805: 50S ribosomal protein L21 [K02888]
* HYU01_00630: 50S ribosomal protein L22 [K02890]
* HYU01_00615: 50S ribosomal protein L23 [K02892]
* HYU01_00660: 50S ribosomal protein L24 [K02895]
* HYU01_22795: 50S ribosomal protein L27 [K02899]
* HYU01_19530: 50S ribosomal protein L28 [K02902]
* HYU01_00645: 50S ribosomal protein L29 [K02904]
* HYU01_00695: 50S ribosomal protein L30 [K02907]
* rpmE2 (HYU01_27225): 50S ribosomal protein L31 type B [K02909]
* rpmF (HYU01_19865): 50S ribosomal protein L32 [K02911]
* HYU01_21910: 50S ribosomal protein L33 [K02913]
* HYU01_22285: 50S ribosomal protein L33 [K02913]
* HYU01_28030: 50S ribosomal protein L34 [K02914]
* rpmI (HYU01_23480): 50S ribosomal protein L35 [K02916]
* rpmJ (HYU01_00725): 50S ribosomal protein L36 [K02919]
* HYU01_00575: 50S ribosomal protein L7 [K07590]
* HYU01_00150: 16S ribosomal RNA [K01977]
* HYU01_01565: 16S ribosomal RNA [K01977]
* HYU01_01525: 16S ribosomal RNA [K01977]
* HYU01_01430: 16S ribosomal RNA [K01977]
* HYU01_25080: 16S ribosomal RNA [K01977]
* HYU01_00815: 16S ribosomal RNA [K01977]
* HYU01_02855: 16S ribosomal RNA [K01977]
* HYU01_00435: 16S ribosomal RNA [K01977]
* HYU01_03860: 16S ribosomal RNA [K01977]
* HYU01_00040: 16S ribosomal RNA [K01977]
* HYU01_25075: 23S ribosomal RNA [K01980]
* HYU01_01435: 23S ribosomal RNA [K01980]
* HYU01_00165: 23S ribosomal RNA [K01980]
* HYU01_01570: 23S ribosomal RNA [K01980]
* HYU01_01530: 23S ribosomal RNA [K01980]
* HYU01_00820: 23S ribosomal RNA [K01980]
* HYU01_00055: 23S ribosomal RNA [K01980]
* HYU01_02860: 23S ribosomal RNA [K01980]
* HYU01_03865: 23S ribosomal RNA [K01980]
* HYU01_00440: 23S ribosomal RNA [K01980]
* HYU01_00060: 5S ribosomal RNA [K01985]
* HYU01_00170: 5S ribosomal RNA [K01985]
* HYU01_01440: 5S ribosomal RNA [K01985]
* HYU01_01535: 5S ribosomal RNA [K01985]
* HYU01_00445: 5S ribosomal RNA [K01985]
* HYU01_01575: 5S ribosomal RNA [K01985]
* HYU01_00825: 5S ribosomal RNA [K01985]
* HYU01_02865: 5S ribosomal RNA [K01985]
* HYU01_25070: 5S ribosomal RNA [K01985]
* HYU01_03870: 5S ribosomal RNA [K01985]
